# Nucleotide metabolism - Streptomyces sp. RLB1-33
KEGG pathway strl01232
Organism: Streptomyces sp. RLB1-33 (Prokaryotes > Bacteria > Actinomycetota > Streptomyces)
The steps and any description are KEGG's general ones. This genome's genes are matched to them by orthology.
Class: Pathway map

Deoxyribonucleotide biosynthesis, ADP/GDP/CDP/UDP => dATP/dGTP/dCTP/dUTP (module M00053, complete in this genome):
Step 1: ADP => dADP. dADP + Thioredoxin disulfide + H2O <=> Thioredoxin + ADP (R02017, EC 1.17.4.1). Catalysed by ribonucleoside-diphosphate reductase alpha chain: HEP84_33555, HEP84_37220; ribonucleoside-diphosphate reductase beta chain: HEP84_33550.
Step 2: dADP <=> dATP. ATP + dADP <=> ADP + dATP (R01137, EC 2.7.4.6). Catalysed by nucleoside-diphosphate kinase: ndk (HEP84_19580).
Step 3: New starting compound: GDP => dGDP. dGDP + Thioredoxin disulfide + H2O <=> GDP + Thioredoxin (R02019, EC 1.17.4.1). Catalysed by ribonucleoside-diphosphate reductase alpha chain: HEP84_33555, HEP84_37220; ribonucleoside-diphosphate reductase beta chain: HEP84_33550.
Step 4: dGDP <=> dGTP. ATP + dGDP <=> ADP + dGTP (R01857, EC 2.7.4.6). Catalysed by nucleoside-diphosphate kinase: ndk.
Step 5: New starting compound: CDP => dCDP. dCDP + Thioredoxin disulfide + H2O <=> Thioredoxin + CDP (R02024, EC 1.17.4.1). Catalysed by ribonucleoside-diphosphate reductase alpha chain: HEP84_33555, HEP84_37220; ribonucleoside-diphosphate reductase beta chain: HEP84_33550.
Step 6: dCDP <=> dCTP. ATP + dCDP <=> ADP + dCTP (R02326, EC 2.7.4.6). Catalysed by nucleoside-diphosphate kinase: ndk.
Step 7: New starting compound: UDP <=> dUDP. dUDP + Thioredoxin disulfide + H2O <=> Thioredoxin + UDP (R02018, EC 1.17.4.1). Catalysed by ribonucleoside-diphosphate reductase alpha chain: HEP84_33555, HEP84_37220; ribonucleoside-diphosphate reductase beta chain: HEP84_33550.
Step 8: dUDP <=> dUTP. ATP + dUDP <=> ADP + dUTP (R02331, EC 2.7.4.6). Catalysed by nucleoside-diphosphate kinase: ndk.

Pyrimidine deoxyribonucleotide biosynthesis, UDP => dTTP (module M00938, complete in this genome):
Step 1: UDP <=> dUDP. Reaction R02018 (HEP84_33555, HEP84_37220, HEP84_33550), as in step 7 of module M00053.
Step 2: dUDP <=> dUTP. Reaction R02331 (ndk), as in step 8 of module M00053.
Step 3: dUTP => dUMP. dUTP + H2O <=> dUMP + Diphosphate (R02100, EC 3.6.1.23). Catalysed by dUTP diphosphatase: dut (HEP84_37530).
Step 4: dUMP => dTMP. dUMP + 5,10-Methylenetetrahydrofolate <=> Dihydrofolate + dTMP (R02101, EC 2.1.1.45). Catalysed by thymidylate synthase: HEP84_45435. Alternatively: 5,10-Methylenetetrahydrofolate + dUMP + NADPH + H+ <=> Tetrahydrofolate + dTMP + NADP+ (R06613, EC 2.1.1.148). Catalysed by thymidylate synthase (FAD): thyX (HEP84_36725).
Step 5: dTMP => dTDP. ATP + dTMP <=> ADP + dTDP (R02094, EC 2.7.4.9). Catalysed by dTMP kinase: tmk (HEP84_28730).
Step 6: dTDP <=> dTTP. ATP + dTDP <=> ADP + dTTP (R02093, EC 2.7.4.6). Catalysed by nucleoside-diphosphate kinase: ndk.

Pyrimidine ribonucleotide biosynthesis, UMP => UDP/UTP,CDP/CTP (module M00052, complete in this genome):
Step 1: UMP <=> UDP. ATP + UMP <=> ADP + UDP (R00158, EC 2.7.4.22). Catalysed by uridylate kinase: pyrH (HEP84_36080).
Step 2: UDP <=> UTP. ATP + UDP <=> ADP + UTP (R00156, EC 2.7.4.6). Catalysed by nucleoside-diphosphate kinase: ndk.
Step 3: UTP => CTP. ATP + UTP + Ammonia <=> ADP + Orthophosphate + CTP (R00571, EC 6.3.4.2). Catalysed by CTP synthase: HEP84_14395. Alternatively: ATP + UTP + L-Glutamine + H2O <=> ADP + Orthophosphate + CTP + L-Glutamate (R00573, EC 6.3.4.2). Catalysed by CTP synthase: HEP84_14395.
Step 4: CTP <=> CDP. ATP + CDP <=> ADP + CTP (R00570, EC 2.7.4.6). Catalysed by nucleoside-diphosphate kinase: ndk.

Adenine ribonucleotide degradation, AMP => Urate (module M00958, complete in this genome):
Step 1: AMP => IMP. Reaction R00181. No gene is listed for this step.
Step 2: IMP => Inosine. IMP + H2O <=> Inosine + Orthophosphate (R01126, EC 3.1.3.5). Catalysed by 5'-nucleotidase: HEP84_24875; 5'-nucleotidase: HEP84_20985.
Step 3: From the substrate of step 1: AMP => Adenosine. AMP + H2O <=> Adenosine + Orthophosphate (R00183, EC 3.1.3.5). Catalysed by 5'-nucleotidase: HEP84_24875; 5'-nucleotidase: HEP84_20985.
Step 4: Adenosine => Inosine. Adenosine + H2O <=> Inosine + Ammonia (R01560, EC 3.5.4.4). Catalysed by adenosine deaminase: HEP84_06970, HEP84_30305, HEP84_31815; purine-nucleoside/S-methyl-5'-thioadenosine phosphorylase / adenosine deaminase: pgeF (HEP84_16365).
Step 5: Inosine <=> Hypoxanthine. Inosine + Orthophosphate <=> Hypoxanthine + alpha-D-Ribose 1-phosphate (R01863, EC 2.4.2.1). Catalysed by purine-nucleoside phosphorylase: HEP84_31895; purine-nucleoside/S-methyl-5'-thioadenosine phosphorylase / adenosine deaminase: pgeF.
Step 6: Hypoxanthine => Xanthine. Hypoxanthine + NAD+ + H2O <=> Xanthine + NADH + H+ (R01768, EC 1.17.1.4). Catalysed by xanthine dehydrogenase YagR molybdenum-binding subunit: HEP84_09830, HEP84_41905; xanthine dehydrogenase YagS FAD-binding subunit: HEP84_09835, HEP84_41900; xanthine dehydrogenase YagT iron-sulfur-binding subunit: HEP84_09840, HEP84_41895.
Step 7: Xanthine => Urate. Xanthine + NAD+ + H2O <=> Urate + NADH + H+ (R02103, EC 1.17.1.4). Catalysed by xanthine dehydrogenase YagR molybdenum-binding subunit: HEP84_09830, HEP84_41905; xanthine dehydrogenase YagS FAD-binding subunit: HEP84_09835, HEP84_41900; xanthine dehydrogenase YagT iron-sulfur-binding subunit: HEP84_09840, HEP84_41895.

Adenine ribonucleotide biosynthesis, IMP => ADP,ATP (module M00049, complete in this genome):
Step 1: IMP => N6-(1,2-Dicarboxyethyl)-AMP. GTP + IMP + L-Aspartate <=> GDP + Orthophosphate + N6-(1,2-Dicarboxyethyl)-AMP (R01135, EC 6.3.4.4). Catalysed by adenylosuccinate synthase: HEP84_28190.
Step 2: N6-(1,2-Dicarboxyethyl)-AMP => AMP. N6-(1,2-Dicarboxyethyl)-AMP <=> Fumarate + AMP (R01083, EC 4.3.2.2). Catalysed by adenylosuccinate lyase: purB (HEP84_10900).
Step 3: AMP <=> ADP. ATP + AMP <=> 2 ADP (R00127, EC 2.7.4.3). Catalysed by adenylate kinase: HEP84_30615.
Step 4: ADP <=> ATP. ATP + NDP <=> ADP + Nucleoside triphosphate (R00331, EC 2.7.4.6). Catalysed by nucleoside-diphosphate kinase: ndk.

Guanine ribonucleotide biosynthesis, IMP => GDP,GTP (module M00050, partly present):
Step 1: IMP => Xanthosine 5'-phosphate. IMP + NAD+ + H2O <=> Xanthosine 5'-phosphate + NADH + H+ (R01130, EC 1.1.1.205). Catalysed by IMP dehydrogenase: guaB (HEP84_30955), HEP84_30960.
Step 2: Xanthosine 5'-phosphate => GMP. Reaction R01230 or R01231. No gene is listed for this step.
Step 3: GMP <=> GDP. ATP + GMP <=> ADP + GDP (R00332, EC 2.7.4.8). Catalysed by guanylate kinase: gmk (HEP84_12345).
Step 4: GDP <=> GTP. ATP + GDP <=> ADP + GTP (R00330, EC 2.7.4.6). Catalysed by nucleoside-diphosphate kinase: ndk.

Guanine ribonucleotide degradation, GMP => Urate (module M00959, partly present):
Step 1: GMP => Guanosine. GMP + H2O <=> Guanosine + Orthophosphate (R01227, EC 3.1.3.5). Catalysed by 5'-nucleotidase: HEP84_24875; 5'-nucleotidase: HEP84_20985.
Step 2: Guanosine <=> Guanine. Guanosine + Orthophosphate <=> Guanine + alpha-D-Ribose 1-phosphate (R02147, EC 2.4.2.1). Catalysed by purine-nucleoside phosphorylase: HEP84_31895; purine-nucleoside/S-methyl-5'-thioadenosine phosphorylase / adenosine deaminase: pgeF.
Step 3: Guanine => Xanthine. Reaction R01676. No gene is listed for this step.
Step 4: Xanthine => Urate. Reaction R02103 (HEP84_09830, HEP84_41905, HEP84_09835, HEP84_41900, HEP84_09840, HEP84_41895), as in step 7 of module M00958.

Further reactions:
- Adenine <=> AMP. AMP + Diphosphate <=> Adenine + 5-Phospho-alpha-D-ribose 1-diphosphate (R00190, EC 2.4.2.7). Catalysed by adenine phosphoribosyltransferase: HEP84_12530.
- Adenine => Hypoxanthine. Adenine + H2O <=> Hypoxanthine + Ammonia (R01244, EC 3.5.4.2). Catalysed by adenine deaminase: HEP84_19195.
- Hypoxanthine => IMP. IMP + Diphosphate <=> Hypoxanthine + 5-Phospho-alpha-D-ribose 1-diphosphate (R01132, EC 2.4.2.8). Catalysed by hypoxanthine phosphoribosyltransferase: hpt (HEP84_28920).
- GMP => IMP. IMP + Ammonia + NADP+ <=> GMP + NADPH + H+ (R01134, EC 1.7.1.7). Catalysed by GMP reductase: HEP84_12270.
- dGTP => Deoxyguanosine. dGTP + H2O <=> Deoxyguanosine + Triphosphate (R01856, EC 3.1.5.1). Catalysed by dGTPase: HEP84_18675.
- dGMP => Deoxyguanosine. dGMP + H2O <=> Deoxyguanosine + Orthophosphate (R01968, EC 3.1.3.5). Catalysed by 5'-nucleotidase: HEP84_24875; 5'-nucleotidase: HEP84_20985.
- Deoxyguanosine <=> Guanine. Deoxyguanosine + Orthophosphate <=> Guanine + 2-Deoxy-D-ribose 1-phosphate (R01969, EC 2.4.2.1). Catalysed by purine-nucleoside phosphorylase: HEP84_31895.
- Guanine => GMP. GMP + Diphosphate <=> Guanine + 5-Phospho-alpha-D-ribose 1-diphosphate (R01229, EC 2.4.2.8). Catalysed by hypoxanthine phosphoribosyltransferase: hpt.
- dGMP <=> dGDP. ATP + dGMP <=> ADP + dGDP (R02090, EC 2.7.4.8). Catalysed by guanylate kinase: gmk.
- Cytosine => Uracil. Cytosine + H2O <=> Uracil + Ammonia (R00974, EC 3.5.4.1). Catalysed by cytosine/creatinine deaminase: HEP84_07595, HEP84_30245; cytosine/creatinine deaminase: HEP84_29715.
- Uracil => UMP. UMP + Diphosphate <=> Uracil + 5-Phospho-alpha-D-ribose 1-diphosphate (R00966, EC 2.4.2.9). Catalysed by uracil phosphoribosyltransferase: upp (HEP84_25480); pyrimidine operon attenuation protein / uracil phosphoribosyltransferase: pyrR (HEP84_12390).
- UMP => Uridine. UMP + H2O <=> Uridine + Orthophosphate (R00963, EC 3.1.3.5). Catalysed by 5'-nucleotidase: HEP84_24875; 5'-nucleotidase: HEP84_20985.
- Uridine => UMP. ATP + Uridine <=> ADP + UMP (R00964, EC 2.7.1.48). Catalysed by uridine kinase: HEP84_00045, HEP84_53680.
- Uridine => UMP. GTP + Uridine <=> GDP + UMP (R00968, EC 2.7.1.48). Catalysed by uridine kinase: HEP84_00045, HEP84_53680.
- Uridine => Uracil. Uridine + H2O <=> Uracil + D-Ribose (R01080, EC 3.2.2.3). Catalysed by inosine/uridine nucleosidase: HEP84_20100.
- Uridine <=> Uracil. Uridine + Orthophosphate <=> Uracil + alpha-D-Ribose 1-phosphate (R01876, EC 2.4.2.3). Catalysed by uridine phosphorylase: HEP84_13635.
- CMP => Cytidine. CMP + H2O <=> Cytidine + Orthophosphate (R00511, EC 3.1.3.5). Catalysed by 5'-nucleotidase: HEP84_24875; 5'-nucleotidase: HEP84_20985.
- Cytidine => CMP. ATP + Cytidine <=> ADP + CMP (R00513, EC 2.7.1.213, 2.7.1.48). Catalysed by uridine kinase: HEP84_00045, HEP84_53680; nucleoside kinase: HEP84_35745.
- CMP <=> CDP. ATP + CMP <=> ADP + CDP (R00512, EC 2.7.4.25). Catalysed by CMP/dCMP kinase: cmk (HEP84_14305).
- Cytidine => CMP. GTP + Cytidine <=> GDP + CMP (R00517, EC 2.7.1.48). Catalysed by uridine kinase: HEP84_00045, HEP84_53680.
- Cytidine => Uridine. Cytidine + H2O <=> Uridine + Ammonia (R01878, EC 3.5.4.5). Catalysed by cytidine deaminase: HEP84_31765.
- dUMP => dUDP. ATP + dUMP <=> ADP + dUDP (R02098, EC 2.7.4.9). Catalysed by dTMP kinase: tmk.
- dUMP => Deoxyuridine. dUMP + H2O <=> Deoxyuridine + Orthophosphate (R02102, EC 3.1.3.5). Catalysed by 5'-nucleotidase: HEP84_24875; 5'-nucleotidase: HEP84_20985.
- Deoxyuridine => dUMP. ATP + Deoxyuridine <=> ADP + dUMP (R02099, EC 2.7.1.21). Catalysed by thymidine kinase: HEP84_37450.
- dCMP => Deoxycytidine. dCMP + H2O <=> Deoxycytidine + Orthophosphate (R01664, EC 3.1.3.5). Catalysed by 5'-nucleotidase: HEP84_24875; 5'-nucleotidase: HEP84_20985.
- dCMP <=> dCDP. ATP + dCMP <=> ADP + dCDP (R01665, EC 2.7.4.25). Catalysed by CMP/dCMP kinase: cmk.
- Deoxycytidine => Deoxyuridine. Deoxycytidine + H2O <=> Deoxyuridine + Ammonia (R02485, EC 3.5.4.5). Catalysed by cytidine deaminase: HEP84_31765.
- dCTP => dUTP. dCTP + H2O <=> dUTP + Ammonia (R02325, EC 3.5.4.13). Catalysed by dCTP deaminase: dcd (HEP84_27875), dcd (HEP84_54840), HEP84_54845.
- dTMP => Thymidine. dTMP + H2O <=> Thymidine + Orthophosphate (R01569, EC 3.1.3.5). Catalysed by 5'-nucleotidase: HEP84_24875; 5'-nucleotidase: HEP84_20985.
- Thymidine => dTMP. ATP + Thymidine <=> ADP + dTMP (R01567, EC 2.7.1.21). Catalysed by thymidine kinase: HEP84_37450.
- Thymidine <=> Thymine. Thymidine + Orthophosphate <=> Thymine + 2-Deoxy-D-ribose 1-phosphate (R01570, EC 2.4.2.4). Catalysed by thymidine phosphorylase: HEP84_31770.
- dTTP => dTMP. dTTP + H2O <=> dTMP + Diphosphate (R11323, EC 3.6.1.-). Catalysed by nucleoside triphosphate pyrophosphatase: HEP84_31930.
- Inosine <=> IMP. ATP + Inosine <=> ADP + IMP (R01131, EC 2.7.1.73). Catalysed by nucleoside kinase: HEP84_35745.
- Inosine => Hypoxanthine. Inosine + H2O <=> Hypoxanthine + D-Ribose (R01770, EC 3.2.2.2). Catalysed by inosine/uridine nucleosidase: HEP84_20100.
- Adenosine <=> AMP. ATP + Adenosine <=> ADP + AMP (R00185, EC 2.7.1.20). Catalysed by adenosine kinase: HEP84_16755.
- Adenosine <=> Adenine. Adenosine + Orthophosphate <=> Adenine + alpha-D-Ribose 1-phosphate (R01561, EC 2.4.2.1). Catalysed by purine-nucleoside phosphorylase: HEP84_31895; purine-nucleoside/S-methyl-5'-thioadenosine phosphorylase / adenosine deaminase: pgeF.
- Xanthine => Xanthosine 5'-phosphate. Xanthosine 5'-phosphate + Diphosphate <=> Xanthine + 5-Phospho-alpha-D-ribose 1-diphosphate (R02142, EC 2.4.2.8). Catalysed by hypoxanthine phosphoribosyltransferase: hpt.
- Xanthosine 5'-phosphate => Xanthosine. Xanthosine 5'-phosphate + H2O <=> Xanthosine + Orthophosphate (R02719, EC 3.1.3.5). Catalysed by 5'-nucleotidase: HEP84_24875; 5'-nucleotidase: HEP84_20985.
- Xanthosine <=> Xanthine. Xanthosine + Orthophosphate <=> Xanthine + alpha-D-Ribose 1-phosphate (R02297, EC 2.4.2.1). Catalysed by purine-nucleoside phosphorylase: HEP84_31895.
- ATP => ADP. ATP + H2O <=> ADP + Orthophosphate (R00086, EC 3.6.1.15). Catalysed by nucleoside-triphosphatase: HEP84_01070.
- UTP => UMP. UTP + H2O <=> UMP + Diphosphate (R00662, EC 3.6.1.-). Catalysed by nucleoside triphosphate pyrophosphatase: HEP84_31930.
- CTP => CMP. CTP + H2O <=> CMP + Diphosphate (R00515, EC 3.6.1.-). Catalysed by nucleoside triphosphate pyrophosphatase: HEP84_31930.
- Guanosine <=> GMP. ATP + Guanosine <=> ADP + GMP (R01228, EC 2.7.1.73). Catalysed by nucleoside kinase: HEP84_35745.
- XTP => Xanthosine 5'-phosphate. XTP + H2O <=> Xanthosine 5'-phosphate + Diphosphate (R02720, EC 3.6.1.66). Catalysed by XTP/dITP diphosphohydrolase: rdgB (HEP84_21240).
- dIDP <=> dITP. ATP + dIDP <=> ADP + dITP (R03530, EC 2.7.4.6). Catalysed by nucleoside-diphosphate kinase: ndk.
- dITP => 2'-Deoxyinosine 5'-phosphate. dITP + H2O <=> 2'-Deoxyinosine 5'-phosphate + Diphosphate (R03531, EC 3.6.1.66). Catalysed by XTP/dITP diphosphohydrolase: rdgB.
- 2'-Deoxyinosine 5'-phosphate => Deoxyinosine. 2'-Deoxyinosine 5'-phosphate + H2O <=> Deoxyinosine + Orthophosphate (R12958, EC 3.1.3.5). Catalysed by 5'-nucleotidase: HEP84_24875; 5'-nucleotidase: HEP84_20985.
- Deoxyinosine <=> Hypoxanthine. Deoxyinosine + Orthophosphate <=> Hypoxanthine + 2-Deoxy-D-ribose 1-phosphate (R02748, EC 2.4.2.1). Catalysed by purine-nucleoside phosphorylase: HEP84_31895.
- IDP <=> ITP. ATP + IDP <=> ADP + ITP (R00722, EC 2.7.4.6). Catalysed by nucleoside-diphosphate kinase: ndk.
- dAMP <=> dADP. ATP + dAMP <=> ADP + dADP (R01547, EC 2.7.4.3). Catalysed by adenylate kinase: HEP84_30615.
- dAMP => Deoxyadenosine. dAMP + H2O <=> Deoxyadenosine + Orthophosphate (R02088, EC 3.1.3.5). Catalysed by 5'-nucleotidase: HEP84_24875; 5'-nucleotidase: HEP84_20985.
- Deoxyadenosine => Deoxyinosine. Deoxyadenosine + H2O <=> Deoxyinosine + Ammonia (R02556, EC 3.5.4.4). Catalysed by adenosine deaminase: HEP84_06970, HEP84_30305, HEP84_31815.
- Deoxyadenosine <=> Adenine. Deoxyadenosine + Orthophosphate <=> Adenine + 2-Deoxy-D-ribose 1-phosphate (R02557, EC 2.4.2.1). Catalysed by purine-nucleoside phosphorylase: HEP84_31895.

Modules complete in this genome:
- Adenine ribonucleotide biosynthesis, IMP => ADP,ATP (M00049)
- Pyrimidine ribonucleotide biosynthesis, UMP => UDP/UTP,CDP/CTP (M00052)
- Deoxyribonucleotide biosynthesis, ADP/GDP/CDP/UDP => dATP/dGTP/dCTP/dUTP (M00053)
- Pyrimidine deoxyribonucleotide biosynthesis, UDP => dTTP (M00938)
- Adenine ribonucleotide degradation, AMP => Urate (M00958)
